One subsystem of Lachnospiraceae_bacterium_JC7_SEED_model (LuisSoares/MMinte), a genome-scale metabolic model of Lachnospiraceae bacterium JC7: 12 reactions and 19 genes.
The model file names no subsystems; reactions are grouped by the subsystem or pathway that their identifiers have in BiGG, VMH, KEGG or MetaCyc, so a group may be only a fragment of its pathway.

1. acetyl CoA 3 methyl 2 oxobutanoate C acetyltransferase thioester hydrolysing carboxymethyl forming, EC 2.3.3.13, 4.1.3.12
   H2O + Acetyl-CoA + 3-Methyl-2-oxobutanoate -> CoA + H+ + 2-Isopropylmalate  (cytosol_0)
   Genes: RefSeq.1165092.3.ALYD01000011.CDS.67878.69629.fwd or fig|1165092.3.peg.1322

2. 2-Isopropylmalate hydro-lyase, EC 4.2.1.33
   2-Isopropylmalate <-> H2O + 2-Isopropylmaleate  (cytosol_0)
   Genes: (fig|1165092.3.peg.248 or fig|1165092.3.peg.1162 or fig|1165092.3.peg.250) or (fig|1165092.3.peg.1163 or fig|1165092.3.peg.247 or fig|1165092.3.peg.249) or ((fig|1165092.3.peg.1163 or fig|1165092.3.peg.247 or fig|1165092.3.peg.249) and (fig|1165092.3.peg.248 or fig|1165092.3.peg.1162 or fig|1165092.3.peg.250))

3. 3-Isopropylmalate hydro-lyase, EC 4.2.1.33
   3-Isopropylmalate <-> H2O + 2-Isopropylmaleate  (cytosol_0)
   Genes: (fig|1165092.3.peg.248 or fig|1165092.3.peg.1162 or fig|1165092.3.peg.250) or (fig|1165092.3.peg.1163 or fig|1165092.3.peg.247 or fig|1165092.3.peg.249) or ((fig|1165092.3.peg.1163 or fig|1165092.3.peg.247 or fig|1165092.3.peg.249) and (fig|1165092.3.peg.248 or fig|1165092.3.peg.1162 or fig|1165092.3.peg.250))

4. (S)-2-Aceto-2-hydroxybutanoate:NADP+ oxidoreductase (isomerizing), EC 1.1.1.86, 5.4.99.3
   2-Aceto-2-hydroxybutanoate <-> (R)-3-Hydroxy-3-methyl-2-oxopentanoate  (cytosol_0)
   Genes: (RefSeq.1165092.3.ALYD01000004.CDS.42662.43681.rev or fig|1165092.3.peg.567) or (RefSeq.1165092.3.ALYD01000004.CDS.42662.43681.rev or fig|1165092.3.peg.567)

5. 2 3 Dihydroxy 3 methylpentanoate NADP oxidoreductase isomerizing, EC 1.1.1.86
   NADP + 2,3-Dihydroxy-3-methylvalerate <-> NADPH + H+ + (R)-3-Hydroxy-3-methyl-2-oxopentanoate  (cytosol_0)
   Genes: (RefSeq.1165092.3.ALYD01000004.CDS.42662.43681.rev or fig|1165092.3.peg.567) or (RefSeq.1165092.3.ALYD01000004.CDS.42662.43681.rev or fig|1165092.3.peg.567)

6. 3-Isopropylmalate:NAD+ oxidoreductase, EC 1.1.1.85
   NAD + 3-Isopropylmalate <-> NADH + H+ + 2-isopropyl-3-oxosuccinate  (cytosol_0)
   Genes: (fig|1165092.3.peg.2297 or fig|1165092.3.peg.2173 or RefSeq.1165092.3.ALYD01000031.CDS.13972.15066.rev) or (fig|1165092.3.peg.2297 or fig|1165092.3.peg.2173 or RefSeq.1165092.3.ALYD01000031.CDS.13972.15066.rev)

7. 2-Oxo-4-methyl-3-carboxypentanoate decarboxylation
   H+ + 2-isopropyl-3-oxosuccinate -> CO2 + 4MOP  (cytosol_0)
   Genes: fig|1165092.3.peg.2297 or fig|1165092.3.peg.2173 or RefSeq.1165092.3.ALYD01000031.CDS.13972.15066.rev

8. 2 3 Dihydroxy 3 methylpentanoate hydro lyase, EC 4.2.1.9
   2,3-Dihydroxy-3-methylvalerate -> H2O + 3MOP  (cytosol_0)
   Genes: fig|1165092.3.peg.1300 or RefSeq.1165092.3.ALYD01000011.CDS.42415.44061.fwd or fig|1165092.3.peg.1690

9. 2R 3S 3 methylmalate NAD oxidoreductase, EC 1.1.1.85
   NADH + CO2 + 2-Oxobutyrate <-> NAD + D-erythro-3-Methylmalate  (cytosol_0)
   Genes: fig|1165092.3.peg.2297 or fig|1165092.3.peg.2173 or RefSeq.1165092.3.ALYD01000031.CDS.13972.15066.rev

10. rxn02751
   H2O + Citraconate <-> D-erythro-3-Methylmalate  (cytosol_0)
   Genes: fig|1165092.3.peg.1730 or fig|1165092.3.peg.918 or fig|1165092.3.peg.358

11. 2 Methylmalate hydro lyase, EC 4.2.1.35
   D-Citramalate <-> H2O + Citraconate  (cytosol_0)
   Genes: fig|1165092.3.peg.1730 or fig|1165092.3.peg.918 or fig|1165092.3.peg.358

12. 2 3 Dihydroxy 3 methylbutanoate NADP oxidoreductase isomerizing, EC 1.1.1.86
   NADP + 2,3-Dihydroxy-isovalerate <-> NADPH + H+ + 2-Oxo-3-hydroxyisovalerate  (cytosol_0)
   Genes: (RefSeq.1165092.3.ALYD01000004.CDS.42662.43681.rev or fig|1165092.3.peg.567) or (RefSeq.1165092.3.ALYD01000004.CDS.42662.43681.rev or fig|1165092.3.peg.567)

Subsystem: Valine, leucine and isoleucine biosynthesis